MIT1002_PriorityList_SEED_model (C-CoMP-STC/GEM-mit1002): Sphingolipid metabolism
Organism: Alteromonas macleodii
3 reactions and 2 genes.
The model file names no subsystems; reactions are grouped by the subsystem or pathway that their identifiers have in BiGG, VMH, KEGG or MetaCyc, so a group may be only a fragment of its pathway.

1. beta-D-Galactosyl-1,4-beta-D-glucosylceramide galactohydrolase, EC 3.2.1.23
   H2O + LacCer <-> Galactose + Glucocerebroside  (cytosol_0)
   Genes: MIT1002_00232

2. beta-D-Galactosyl-1,4-beta-D-glucosylceramide galactohydrolase, EC 3.2.1.23
   H2O + LacCer <-> beta D-Galactose + Glucocerebroside  (cytosol_0)
   Genes: MIT1002_00232

3. ceramide:phosphatidylcholine cholinephosphotransferase, EC 2.7.8.27
   Ceramide + Lecithin <-> Sphingomyelin + 1,2-Diacyl-sn-glycerol  (cytosol_0)
   Genes: MIT1002_00305

Genes: MIT1002_00232, MIT1002_00305